Roseibacterium-elongatum (paromita98/RECONSTRUCTION-OF-GENOME-SCALE-METABOLIC-MODEL): ascorbate glutathione cycle
Organism: Roseicyclus elongatus
3 reactions and 1 gene.

reaction | equation | compartment | EC | gene rule | PMID
rxn02280_c0: rxn02280 | 2 H+ + 2 Ascorbate radical => L-Ascorbate + Dehydroascorbate | cytosol | 1.11.1.11 | - | -
rxn00444_c0: L-Ascorbate:hydrogen-peroxide oxidoreductase | H2O2 + L-Ascorbate => 2 H2O + Dehydroascorbate | cytosol | 1.11.1.11 | - | -
rxn00821_c0: Glutathione:dehydroascorbate oxidoreductase | Oxidized glutathione + L-Ascorbate => 2 GSH + Dehydroascorbate | cytosol | 1.8.5.1 | NZ_CP004372_1_906013_906990 | -